Sulfur metabolism in Paracoccus yeei ATCC BAA-599
Subsystem of AGORA 1.03 Paracoccus yeei ATCC BAA-599, a genome-scale metabolic model of Paracoccus yeei ATCC BAA-599. It holds 4 reactions and 7 genes.

- Reduced FMN + O2 + Taurine → Aminoacetaldehyde + FMN + H2O + H+ + Sulfite in the cytosol. FMN-dependent monooxygenase taurine, encoded by g.242186.CDS.1237.
- 2 Reduced glutathione + thiosulfate(2-) ⇌ Oxidized glutathione + Hydrogen sulfide + Sulfite in the cytosol. Thiosulfate thiol sulfurtransferase, encoded by g.242186.CDS.2498 or g.242186.CDS.186 or g.242186.CDS.2925.
- H2O + Phosphoadenosine phosphosulfate + Reduced thioredoxin → AMP + 2 H+ + phosphate + Sulfite + Oxidized thioredoxin in the cytosol. AMP,sulfite:thioredoxin-disulfide oxidoreductase(adenosine-5-phosphosulfate-forming), encoded by g.242186.CDS.2930 and g.242186.CDS.2930.
- H+ + NADPH + Oxidized thioredoxin ⇌ NADP+ + Reduced thioredoxin in the cytosol. Thioredoxin reductase (EC 1.8.1.9), encoded by g.242186.CDS.3849 or g.242186.CDS.934.

Genes: g.242186.CDS.2930, g.242186.CDS.1237, g.242186.CDS.3849, g.242186.CDS.934, g.242186.CDS.2498, g.242186.CDS.186, g.242186.CDS.2925